One subsystem of BiGGr 562_59215, a genome-scale metabolic model of Escherichia coli (genome 562.59215): 39 reactions and 21 genes.
The model file names no subsystems; reactions are grouped by the subsystem or pathway that their identifiers have in BiGG, VMH, KEGG or MetaCyc, so a group may be only a fragment of its pathway.

1. Guanine transport via diffusion (extracellular to periplasm)
   guanine [extracellular space] ⇌ guanine [periplasm]
   Genes: OOONHCIN_03191

2. inosine transport via diffusion (extracellular to periplasm)
   inosine [extracellular space] ⇌ inosine [periplasm]
   Genes: OOONHCIN_03191

3. maltoseMaltotriose transport via diffusion (extracellular to periplasm) irreversible
   maltose [extracellular space] → maltose [periplasm]
   Genes: OOONHCIN_04823

4. deoxyuridine transport via diffusion (extracellular to periplasm)
   2'-deoxyuridine [extracellular space] ⇌ 2'-deoxyuridine [periplasm]
   Genes: OOONHCIN_03191

5. aerobactin secretion (to extracellular)
   aerobactinate(3-) [periplasm] + hydron [periplasm] → aerobactinate(3-) [extracellular space] + hydron [cytosol]

6. uridine transport via diffusion (extracellular to periplasm)
   uridine [extracellular space] ⇌ uridine [periplasm]
   Genes: OOONHCIN_03191

7. protoheme transport irreversible out via diffusion (periplasm to extracellular)
   ferroheme b(2-) [periplasm] → ferroheme b(2-) [extracellular space]

8. Fatty acid (dodecanoate) transport via facilitated irreversible diffusion (extracellular to periplasm)
   dodecanoate [extracellular space] → dodecanoate [periplasm]
   Genes: OOONHCIN_00881

9. Tetradecanoate transport via facilitated irreversible diffusion (extracellular to periplasm)
   tetradecanoate [extracellular space] → tetradecanoate [periplasm]
   Genes: OOONHCIN_00881

10. Hexadecanoate transport via facilitated irreversible diffusion (extracellular to periplasm)
   hexadecanoate [extracellular space] → hexadecanoate [periplasm]
   Genes: OOONHCIN_00881

11. Octadecanoate transport via facilitated irreversible diffusion (extracellular to periplasm)
   octadecanoate [extracellular space] → octadecanoate [periplasm]
   Genes: OOONHCIN_00881

12. Octadecenoate (n-C18:1) transport via facilitated irreversible diffusion (extracellular to periplasm)
   oleate [extracellular space] → oleate [periplasm]
   Genes: OOONHCIN_00881

13. adenosine transport via diffusion (extracellular to periplasm)
   adenosine [extracellular space] ⇌ adenosine [periplasm]
   Genes: OOONHCIN_03191

14. deoxyadenosine transport via diffusion (extracellular to periplasm)
   2'-deoxyadenosine [extracellular space] ⇌ 2'-deoxyadenosine [periplasm]
   Genes: OOONHCIN_03191

15. deoxycytidine transport via diffusion (extracellular to periplasm)
   2'-deoxycytidine [extracellular space] ⇌ 2'-deoxycytidine [periplasm]
   Genes: OOONHCIN_03191

16. N-acetylneuraminate transport via diffusion (extracellular to periplasm)
   N-acetyl-beta-neuraminate [extracellular space] ⇌ N-acetyl-beta-neuraminate [periplasm]
   Genes: OOONHCIN_03753 or OOONHCIN_02590 or OOONHCIN_01008

17. copper transport out via proton antiport
   copper(1+) [cytosol] + hydron [extracellular space] → copper(1+) [extracellular space] + hydron [cytosol]
   Genes: OOONHCIN_03044 and OOONHCIN_03042 and OOONHCIN_03043 and OOONHCIN_03041

18. Tetradecenoate transport via facilitated irreversible diffusion (extracellular to periplasm)
   myristoleate [extracellular space] → myristoleate [periplasm]
   Genes: OOONHCIN_00881

19. Hexadecenoate transport via facilitated irreversible diffusion (extracellular to periplasm)
   palmitoleate [extracellular space] → palmitoleate [periplasm]
   Genes: OOONHCIN_00881

20. myo-inositol phosphate transport via diffusion (extracellular to periplasm)
   myo-inositol hexakisphosphate(12-) [extracellular space] → myo-inositol hexakisphosphate(12-) [periplasm]

21. Chloramphenicol transport via TolC system
   chloramphenicol [periplasm] + hydron [periplasm] → chloramphenicol [extracellular space] + hydron [cytosol]
   Genes: (OOONHCIN_03129 and OOONHCIN_00228 and OOONHCIN_00717) or (OOONHCIN_03129 and OOONHCIN_00228 and OOONHCIN_03130)

22. Minocycline transport via TolC system
   hydron [periplasm] + minocycline zwitterion [periplasm] → hydron [cytosol] + minocycline zwitterion [extracellular space]
   Genes: (OOONHCIN_03129 and OOONHCIN_00228 and OOONHCIN_00717) or (OOONHCIN_03129 and OOONHCIN_00228 and OOONHCIN_03130)

23. Doxorubicin transport via TolC system
   doxorubicin [periplasm] + hydron [periplasm] → doxorubicin [extracellular space] + hydron [cytosol]
   Genes: (OOONHCIN_03129 and OOONHCIN_00228 and OOONHCIN_03130) or (OOONHCIN_03129 and OOONHCIN_00228 and OOONHCIN_00717)

24. Tetracycline transport via TolC system
   hydron [periplasm] + tetracycline zwitterion [periplasm] → hydron [cytosol] + tetracycline zwitterion [extracellular space]
   Genes: (OOONHCIN_03129 and OOONHCIN_00228 and OOONHCIN_00717) or (OOONHCIN_03129 and OOONHCIN_00228 and OOONHCIN_03130)

25. Methane Transport(extracellular via diffusion)
   methane [extracellular space] ⇌ methane [periplasm]

26. 2,3-dihydroxypropane 1-sulfonate transport via diffusion
   3-sulfopropanediol(1-) [extracellular space] ⇌ 3-sulfopropanediol(1-) [periplasm]
   Genes: OOONHCIN_04642

27. 2-Deoxy-D-glucose transport via diffusion (extracellular)
   2-deoxy-D-glucopyranose [extracellular space] ⇌ 2-deoxy-D-glucopyranose [periplasm]
   Genes: OOONHCIN_01989 or OOONHCIN_03284 or OOONHCIN_01008 or OOONHCIN_02590

28. sulphoquinovose transport via diffusion
   6-sulfo-alpha-D-quinovose(1-) [extracellular space] ⇌ 6-sulfo-alpha-D-quinovose(1-) [periplasm]
   Genes: OOONHCIN_04642

29. Cob(1)alamin transport via ton system (extermal)
   cob(I)alamin(1-) [extracellular space] + hydron [periplasm] → cob(I)alamin(1-) [periplasm] + hydron [cytosol]
   Genes: OOONHCIN_02276 and OOONHCIN_00193 and OOONHCIN_00194 and OOONHCIN_04747

30. Cobinamide transport via ton system (extermal)
   cobinamide [extracellular space] + hydron [periplasm] → cobinamide [periplasm] + hydron [cytosol]
   Genes: OOONHCIN_02276 and OOONHCIN_00193 and OOONHCIN_00194 and OOONHCIN_04747

31. Ai2 transport, outer membrane
   (2R,4S)-2-methyltetrahydrofuran-2,3,3,4-tetrol [extracellular space] ⇌ (2R,4S)-2-methyltetrahydrofuran-2,3,3,4-tetrol [periplasm]
   Genes: OOONHCIN_01008 or OOONHCIN_02590 or OOONHCIN_03284 or OOONHCIN_01989

32. cesium transport via diffusion
   caesium(1+) [extracellular space] ⇌ caesium(1+) [periplasm]
   Genes: OOONHCIN_02590 or OOONHCIN_01008 or OOONHCIN_03284 or OOONHCIN_01989

33. Adenosylcobalimin transport via ton system (extermal)
   cobamamide [extracellular space] + hydron [periplasm] → cobamamide [periplasm] + hydron [cytosol]
   Genes: OOONHCIN_02276 and OOONHCIN_00193 and OOONHCIN_00194 and OOONHCIN_04747

34. methylphosphonic acid transport via diffusion (extracellular to periplasm)
   methylphosphonate(1-) [extracellular space] ⇌ methylphosphonate(1-) [periplasm]
   Genes: OOONHCIN_02590 or OOONHCIN_03284 or OOONHCIN_01008 or OOONHCIN_01989

35. p-aminobenzoyl glutamate transport via diffusion (extracellular to periplasm)
   N-(4-aminobenzoyl)-L-glutamate [extracellular space] ⇌ N-(4-aminobenzoyl)-L-glutamate [periplasm]
   Genes: OOONHCIN_03284 or OOONHCIN_01989 or OOONHCIN_01008 or OOONHCIN_02590

36. Novobiocin transport via TolC system
   hydron [periplasm] + novobiocin [periplasm] → hydron [cytosol] + novobiocin [extracellular space]
   Genes: (OOONHCIN_03129 and OOONHCIN_00228 and OOONHCIN_00717) or (OOONHCIN_03129 and OOONHCIN_00228 and OOONHCIN_03130)

37. Novobiocin transport via diffusion (extracellular to periplasm)
   novobiocin [extracellular space] ⇌ novobiocin [periplasm]
   Genes: none (spontaneous)

38. Rifampin transport via TolC system
   hydron [periplasm] + rifampicin [periplasm] → hydron [cytosol] + rifampicin [extracellular space]
   Genes: (OOONHCIN_03129 and OOONHCIN_00228 and OOONHCIN_03130) or (OOONHCIN_03129 and OOONHCIN_00228 and OOONHCIN_00717)

39. Rifampin transport via diffusion (extracellular to periplasm)
   rifampicin [extracellular space] ⇌ rifampicin [periplasm]
   Genes: none (spontaneous)

Genes: OOONHCIN_03191, OOONHCIN_04823, OOONHCIN_00881, OOONHCIN_03753, OOONHCIN_02590, OOONHCIN_01008, OOONHCIN_03044, OOONHCIN_03042, OOONHCIN_03043, OOONHCIN_03041, OOONHCIN_03129, OOONHCIN_00228, OOONHCIN_00717, OOONHCIN_03130, OOONHCIN_04642, OOONHCIN_01989, OOONHCIN_03284, OOONHCIN_02276, OOONHCIN_00193, OOONHCIN_00194, OOONHCIN_04747

Subsystem: Transport, Outer Membrane